Model Exported from COBRA Toolbox (segrelab/Prochlorococcus_Model): Glycine, serine and threonine metabolism
Organism: Prochlorococcus marinus subsp. pastoris str. CCMP1986
22 reactions and 20 genes.

- ATP + L-Aspartate <-> ADP + 4-Phospho-L-aspartate in the cytoplasm. ATP:L-aspartate 4-phosphotransferase, encoded by COBRAProtein367 and COBRAProtein538 and COBRAProtein383.
- NADP+ + Orthophosphate + L-Aspartate 4-semialdehyde <-> NADPH + H+ + 4-Phospho-L-aspartate in the cytoplasm. L-Aspartate-4-semialdehyde:NADP+ oxidoreductase, encoded by COBRAProtein540.
- H2O + O-Phospho-L-serine -> Orthophosphate + L-Serine in the cytoplasm. O-phospho-L-serine phosphohydrolase, encoded by COBRAProtein230.
- L-Serine -> Ammonia + Pyruvate in the cytoplasm. L-serine ammonia-lyase, encoded by COBRAProtein331.
- Glyoxylate + L-Serine <-> Glycine + Hydroxypyruvate in the cytoplasm. L-Serine:glyoxylate aminotransferase, encoded by COBRAProtein335.
- H2O + Oxygen + Glycine -> Ammonia + Hydrogen peroxide + Glyoxylate in the cytoplasm. glycine:oxygen oxidoreductase, encoded by COBRAProtein15.
- 2-Oxoglutarate + Glycine <-> L-Glutamate + Glyoxylate in the cytoplasm. Glycine:2-oxoglutarate aminotransferase, encoded by COBRAProtein335.
- 2-Oxoglutarate + O-Phospho-L-serine <-> L-Glutamate + 3-Phosphonooxypyruvate in the cytoplasm. 3-Phosphoserine:2-oxoglutarate aminotransferase, no gene assigned.
- NAD+ + 3-Phospho-D-glycerate <-> NADH + H+ + 3-Phosphonooxypyruvate in the cytoplasm. 3-Phospho-D-glycerate:NAD+ 2-oxidoreductase, encoded by COBRAProtein460.
- H2O + Glycine + 5_10-Methylenetetrahydrofolate <-> L-Serine + Tetrahydrofolate in the cytoplasm. 5,10-Methylenetetrahydrofolate:glycine hydroxymethyltransferase, encoded by COBRAProtein105 and COBRAProtein340.
- L-Serine + Hydrogen sulfide -> H2O + L-Cysteine in the cytoplasm. L-serine hydro-lyase, encoded by COBRAProtein37 and COBRAProtein158.
- L-Serine + L-Homocysteine -> H2O + L-Cystathionine in the cytoplasm. L-serine hydro-lyase, encoded by COBRAProtein37 and COBRAProtein158.
- L-Serine + Indoleglycerol phosphate -> H2O + L-Tryptophan + D-Glyceraldehyde 3-phosphate in the cytoplasm. L-serine hydro-lyase [adding 1-C-(indol-3-yl)glycerol 3-phosphate, encoded by COBRAProtein59 and COBRAProtein221.
- Tetrahydrofolate + S-Aminomethyldihydrolipoylprotein -> Ammonia + 5_10-Methylenetetrahydrofolate + Dihydrolipoylprotein in the cytoplasm. S-aminomethyldihydrolipoylprotein:(6S)-tetrahydrofolate aminomethyltransferase, encoded by COBRAProtein552.
- NAD+ + Dihydrolipoylprotein -> NADH + H+ + Lipoylprotein in the cytoplasm. dihydrolipoylprotein:NAD+ oxidoreductase, encoded by COBRAProtein436.
- Glycine + Lipoylprotein -> CO2 + S-Aminomethyldihydrolipoylprotein in the cytoplasm. glycine:lipoylprotein oxidoreductase, encoded by COBRAProtein545.
- L-Alanine + Hydroxypyruvate -> Pyruvate + L-Serine in the cytoplasm. L-Serine:pyruvate aminotransferase, encoded by COBRAProtein335.
- ATP + D-Glycerate <-> ADP + 3-Phospho-D-glycerate in the cytoplasm. ATP:(R)-glycerate 3-phosphotransferase, encoded by COBRAProtein347.
- ATP + L-Homoserine -> ADP + O-Phospho-L-homoserine in the cytoplasm. ATP:L-homoserine O-phosphotransferase, encoded by COBRAProtein230.
- H2O + O-Phospho-L-homoserine -> Orthophosphate + L-Threonine in the cytoplasm. O-phospho-L-homoserine phosphate-lyase, encoded by COBRAProtein568.
- L-Threonine -> Ammonia + 2-Oxobutanoate in the cytoplasm. L-threonine ammonia-lyase, encoded by COBRAProtein331.
- NAD+ + L-Homoserine <-> NADH + H+ + L-Aspartate 4-semialdehyde in the cytoplasm. L-Homoserine:NAD+ oxidoreductase, encoded by COBRAProtein367 and COBRAProtein538.

Genes: COBRAProtein331, COBRAProtein15, COBRAProtein335, COBRAProtein367, COBRAProtein538, COBRAProtein383, COBRAProtein230, COBRAProtein37, COBRAProtein158, COBRAProtein105, COBRAProtein340, COBRAProtein568, COBRAProtein460, COBRAProtein347, COBRAProtein540, COBRAProtein59, COBRAProtein221, COBRAProtein545, COBRAProtein436, COBRAProtein552